AGORA2 Escherichia coli 2785200: Nucleotide interconversion
Organism: Escherichia coli 2785200
82 reactions and 72 genes.

- AMP + ATP ⇌ 2 ADP in the cytosol. Adenylate Kinase (EC 2.7.4.3), encoded by 1116016.3.849_17.peg.
- AMP + triphosphate(5-) ⇌ ADP + Diphosphate in the cytosol. adenylate kinase (Inorganic triphosphate) (EC 2.7.4.3), encoded by WP_001220233.1 or EC2785200_RS04365.
- AMP + GTP ⇌ ADP + GDP in the cytosol. Adentylate Kinase (GTP) (EC 2.7.4.10, 2.7.4.4), encoded by 1116016.3.849_17.peg.
- ATP → 3,5-cyclic AMP(1-) + Diphosphate in the cytosol. Adenylate Cyclase (EC 4.6.1.1), encoded by (EC2785200_RS22485 or WP_000281668.1 or EC2785200_RS18220) or (EC2785200_RS22485 or EC2785200_RS18220 or WP_000281668.1).
- 3,5-cyclic AMP(1-) + H2O → AMP + H+ in the cytosol. 3, 5-Cyclic-Nucleotide Phosphodiesterase (EC 3.1.4.17, 3.1.4.53), encoded by EC2785200_RS24900 or EC2785200_RS18105.
- ADPribose + H2O → AMP + 2 H+ + alpha-D-Ribose 5-phosphate in the cytosol. ADPribose Diphosphatase (EC 3.6.1.13), encoded by EC2785200_RS18115.
- AMP + H2O → Adenine + alpha-D-Ribose 5-phosphate in the cytosol. AMP nucleosidase (EC 3.2.2.4), encoded by EC2785200_RS12950 or WP_001060244.1.
- Adenine + H2O + H+ → Hypoxanthine + Ammonium in the cytosol. adenine deaminase (EC 3.5.4.2), encoded by EC2785200_RS21765 or WP_001065718.1.
- H2O + Hypoxanthine + NAD+ → H+ + NADH + Xanthine in the cytosol. hypoxanthine dehydrogenase (EC 1.17.1.4), encoded by EC2785200_RS17130 or EC2785200_RS17135 or EC2785200_RS17140.
- phosphate + xanthosine ⇌ alpha-D-Ribose 1-phosphate + Xanthine in the cytosol. Purine-Nucleoside Phosphorylase (Xanthosine) (EC 2.4.2.-, 2.4.2.1), encoded by EC2785200_RS25750 or EC2785200_RS15005 or (WP_001724338.1 or WP_000084573.1).
- Adenosine + phosphate ⇌ Adenine + alpha-D-Ribose 1-phosphate in the cytosol. Purine-Nucleoside Phosphorylase (Adenosine) (EC 2.4.2.1), encoded by EC2785200_RS25750 or EC2785200_RS15005 or (WP_001724338.1 or WP_000084573.1).
- P(1),P(4)-bis(5-adenosyl) tetraphosphate(4-) + H2O → 2 ADP + 2 H+ in the cytosol. Ap4A hydrolase (EC 3.6.1.41), encoded by EC2785200_RS02215.
- H2O + adenosine 3,5-bismonophosphate(4-) → AMP + phosphate in the cytosol. 3, 5-Bisphosphate Nucleotidase (EC 3.1.3.7, 3.1.3.97), encoded by EC2785200_RS24555 or WP_001241872.1.
- 3,5-Cyclic nucleotide + H2O ⇌ Nucleoside 5-phosphate in the cytosol. 3,5-Cyclic-nucleotide 5-nucleotidohydrolase, encoded by EC2785200_RS24900 or EC2785200_RS18105.
- ATP + Cytidine → ADP + CMP + H+ in the cytosol. ATPcytidine 5-Phosphotransferase (EC 2.7.1.213, 2.7.1.48), encoded by EC2785200_RS13305 or WP_001295424.1 or (EC2785200_RS16865 or WP_001723840.1).
- Cytidine + GTP → CMP + GDP + H+ in the cytosol. cytidine kinase (GTP) (EC 2.7.1.213, 2.7.1.48), encoded by EC2785200_RS13305 or WP_001295424.1 or (EC2785200_RS16865 or WP_001723840.1).
- ATP + CMP ⇌ ADP + CDP in the cytosol. Cytidylate Kinase (CMP) (EC 2.7.4.14, 2.7.4.25), encoded by WP_000125016.1 or EC2785200_RS06970.
- AMP + CTP ⇌ ADP + CDP in the cytosol. adenylate kinase (CTP), encoded by 1116016.3.849_17.peg.
- ATP + CDP ⇌ ADP + CTP in the cytosol. Nucleoside-Diphosphate Kinase (ATP:CDP) (EC 2.7.4.6), encoded by EC2785200_RS15540 or WP_000963837.1.
- CTP + H2O + H+ → Ammonium + UTP in the cytosol. dCTP deaminase (EC 3.5.4.13), encoded by WP_001234767.1 or EC2785200_RS13300.
- ATP + Ammonium + UTP → ADP + CTP + 2 H+ + phosphate in the cytosol. CTP Synthase (NH3) (EC 6.3.4.2), encoded by EC2785200_RS16745 or (WP_000207680.1 or EC2785200_RS18820).
- CTP + Reduced thioredoxin → dCTP + H2O + Oxidized thioredoxin in the cytosol. ribonucleoside-triphosphate reductase (CTP) (EC 1.17.4.2), encoded by EC2785200_RS24655.
- AMP + dCTP ⇌ ADP + dCDP in the cytosol. adenylate kinase (dCTP), encoded by 1116016.3.849_17.peg.
- ATP + dCMP ⇌ ADP + dCDP in the cytosol. Cytidylate Kinase (dCMP) (EC 2.7.4.13, 2.7.4.14, 2.7.4.25), encoded by WP_000125016.1 or EC2785200_RS06970.
- ATP + dCDP ⇌ ADP + dCTP in the cytosol. Nucleoside-Diphosphate Kinase (ATP:dCDP) (EC 2.7.4.6), encoded by EC2785200_RS15540 or WP_000963837.1.
- dCTP + H2O + H+ → dUTP + Ammonium in the cytosol. dCTP deaminase (EC 3.5.4.13), encoded by WP_001234767.1 or EC2785200_RS13300.
- AMP + dUTP ⇌ ADP + dUDP in the cytosol. adenylate kinase (dUTP), encoded by 1116016.3.849_17.peg.
- ATP + dUDP ⇌ ADP + dUTP in the cytosol. Nucleoside-Diphosphate Kinase (ATP:dUDP) (EC 2.7.4.6), encoded by EC2785200_RS15540 or WP_000963837.1.
- ATP + dUMP ⇌ ADP + dUDP in the cytosol. ATP:dUMP Phosphotransferase (EC 3.2.1.18), encoded by EC2785200_RS23945 or EC2785200_RS21655 or WP_001295237.1.
- Cytidine + UTP → CMP + H+ + UDP in the cytosol. UTPcytidine 5-phosphotransferase (EC 2.7.1.48), encoded by EC2785200_RS13305 or WP_001295424.1 or (EC2785200_RS16865 or WP_001723840.1).
- ATP + UDP ⇌ ADP + UTP in the cytosol. Nucleoside-Diphosphate Kinase (ATP:UDP) (EC 2.7.4.6), encoded by 1116016.3.3067_16.peg.
- Reduced thioredoxin + UTP → dUTP + H2O + Oxidized thioredoxin in the cytosol. ribonucleoside-triphosphate reductase (UTP) (EC 1.17.4.2), encoded by EC2785200_RS24655.
- AMP + UTP ⇌ ADP + UDP in the cytosol. Uridine triphosphate:AMP phosphotransferase (EC 2.7.4.10), encoded by 1116016.3.849_17.peg.
- CDP + Reduced thioredoxin → dCDP + H2O + Oxidized thioredoxin in the cytosol. Ribonucleoside-Diphosphate Reductase (CDP) (EC 1.17.4.1), encoded by EC2785200_RS14165 or (EC2785200_RS16225 and EC2785200_RS16220 and EC2785200_RS16230) or EC2785200_RS14160.
- ATP + dGMP ⇌ ADP + dGDP in the cytosol. Deoxyguanylate Kinase (dGMP:ATP) (EC 2.7.4.12, 2.7.4.13, 2.7.4.8), encoded by (EC2785200_RS23945 or WP_001295237.1 or EC2785200_RS21655) or (EC2785200_RS21655 or WP_001295237.1 or EC2785200_RS23945).
- AMP + dGTP ⇌ ADP + dGDP in the cytosol. adenylate kinase (dGTP), encoded by 1116016.3.849_17.peg.
- ATP + dGDP ⇌ ADP + dGTP in the cytosol. Nucleoside-Diphosphate Kinase (ATP:dGDP) (EC 2.7.4.6), encoded by EC2785200_RS15540 or WP_000963837.1.
- ATP + Deoxyuridine → ADP + dUMP + H+ in the cytosol. Deoxyuridine Kinase (ATP:Deoxyuridine) (EC 2.7.1.145, 2.7.1.21), encoded by (EC2785200_RS08905 or WP_000068089.1) or WP_001173673.1.
- dUMP + 5,10-Methylenetetrahydrofolate → 7,8-Dihydrofolate + dTMP in the cytosol. Thymidylate Synthase (EC 2.1.1.45), encoded by 1116016.3.3354_20.peg.
- ATP + dTMP → ADP + dTDP in the cytosol. DTMP Kinase (EC 2.7.4.12, 2.7.4.13, 2.7.4.9), encoded by WP_001257000.1 or EC2785200_RS08280.
- AMP + dTTP ⇌ ADP + dTDP in the cytosol. adenylate kinase (dTTP), encoded by 1116016.3.849_17.peg.
- ATP + dTDP ⇌ ADP + dTTP in the cytosol. Nucleoside-Diphosphate Kinase (ATP:dTDP) (EC 2.7.4.6), encoded by EC2785200_RS15540 or WP_000963837.1.
- Deoxyuridine + phosphate ⇌ 2-Deoxy-D-ribose 1-phosphate + uracil in the cytosol. Deoxyuridine Phosphorylase (EC 2.4.2.1, 2.4.2.2, 2.4.2.3, 2.4.2.4), encoded by EC2785200_RS25750 or (WP_001724338.1 or WP_000084573.1).
- Guanosine 3-diphosphate 5-triphosphate + H2O → H+ + phosphate + Guanosine 3,5-bis(diphosphate) in the cytosol. guanosine-5-triphosphate,3-diphosphate diphosphatase (EC 3.6.1.40), encoded by EC2785200_RS22340 or WP_001724112.1.
- H2O + Guanosine 3,5-bis(diphosphate) → GDP + Diphosphate in the cytosol. guanosine-3,5-bis(diphosphate) 3-diphosphatase (EC 3.1.7.2), encoded by EC2785200_RS16765 or EC2785200_RS21665.
- H2O + Inosine → Hypoxanthine + D-ribose in the cytosol. Inosine hydrolase (EC 3.2.2.8), encoded by EC2785200_RS02105 or EC2785200_RS13785.
- ATP + GDP ⇌ ADP + GTP in the cytosol. Nucleoside-Diphosphate Kinase (ATP:GDP) (EC 2.7.4.6), encoded by EC2785200_RS15540 or WP_000963837.1.
- ATP + dIDP ⇌ ADP + dITP(4-) in the cytosol. Nucleoside-Diphosphate Kinase (ATP:DIDP) (EC 2.7.4.6), encoded by WP_000963837.1.
- ATP + Nucleoside phosphate ⇌ ADP + Nucleoside diphosphate in the cytosol. ATP:nucleoside-phosphate phosphotransferase, encoded by EC2785200_RS21655 or WP_001295237.1 or EC2785200_RS23945.
- dAMP(2-) + H2O → 2-deoxyadenosine + phosphate in the cytosol. 5-Nucleotidase (dAMP) (EC 3.1.3.5, 3.1.3.89), encoded by EC2785200_RS04395.
- 2-deoxyadenosine + H2O + H+ → Deoxyinosine + Ammonium in the cytosol. Deoxyadenosine Deaminase (EC 3.5.4.4), encoded by EC2785200_RS10885 or WP_000567493.1.
- AMP + H2O → Adenosine + phosphate in the cytosol. 5-Nucleotidase (AMP) (EC 3.1.3.5), encoded by EC2785200_RS04395.
- Adenosine + ATP → ADP + AMP + H+ in the cytosol. Adenosine Kinase (EC 2.7.1.20, 2.7.1.74), encoded by WP_001269520.1 or EC2785200_RS02485.
- dGMP + H2O → Deoxyguanosine + phosphate in the cytosol. 5-Nucleotidase (dGMP) (EC 3.1.3.5, 3.1.3.89), encoded by EC2785200_RS04395.
- 3,5-cyclic GMP(1-) + H2O → GMP + H+ in the cytosol. 3, 5-Cyclic-Nucleotide Phosphodiesterase (EC 3.1.4.17, 3.1.4.35), encoded by EC2785200_RS18105 or EC2785200_RS24900.
- ATP + GMP ⇌ ADP + GDP in the cytosol. Guanylate Kinase (GMP:ATP) (EC 2.7.4.8), encoded by (EC2785200_RS23945 or WP_001295237.1 or EC2785200_RS21655) or (EC2785200_RS23945 or EC2785200_RS21655 or WP_001295237.1).
- dATP + GMP ⇌ dADP + GDP in the cytosol. guanylate kinase (GMPdATP) (EC 2.7.4.8), encoded by EC2785200_RS23945 or EC2785200_RS21655 or WP_001295237.1.
- AMP + dATP ⇌ ADP + dADP in the cytosol. adenylate kinase (dATP), encoded by 1116016.3.849_17.peg.
- ATP + dADP ⇌ ADP + dATP in the cytosol. Nucleoside-Diphosphate Kinase (ATP:dADP) (EC 2.7.4.6), encoded by EC2785200_RS15540 or WP_000963837.1.
- ATP + dAMP(2-) ⇌ ADP + dADP in the cytosol. ATP:AMP Phosphotransferase Ec:2.7.4.11, encoded by EC2785200_RS04365 or WP_001220233.1.
- GMP + 2 H+ + NADPH → IMP + NADP+ + Ammonium in the cytosol. GMP Reductase (EC 1.7.1.7), encoded by 1116016.3.478.peg.
- L-aspartate + GTP + IMP → N6-(1,2-Dicarboxyethyl)-AMP + GDP + 2 H+ + phosphate in the cytosol. Adenylosuccinate Synthase (EC 6.3.4.4), encoded by 1116016.3.4831.peg.
- H2O + IMP + NAD+ → H+ + NADH + Xanthosine 5-phosphate in the cytosol. IMP Dehydrogenase (EC 1.1.1.205), encoded by 1116016.3.3055_19.peg.
- ATP + L-glutamine + H2O + Xanthosine 5-phosphate → AMP + L-glutamate + GMP + 2 H+ + Diphosphate in the cytosol. GMP Synthase (EC 6.3.5.2), encoded by 1116016.3.3056_17.peg.
- GMP + H2O → Guanosine + phosphate in the cytosol. 5-Nucleotidase (GMP) (EC 3.1.3.5), encoded by EC2785200_RS04395.
- Guanosine + H2O → Guanine + D-ribose in the cytosol. Guanosine ribohydrolase (EC 3.2.2.1), encoded by EC2785200_RS13785 or EC2785200_RS02105.
- ATP + Guanosine → ADP + GMP + H+ in the cytosol. guanosine kinase (EC 2.7.1.73), encoded by EC2785200_RS04380.
- Guanosine + H2O + H+ ⇌ Ammonium + xanthosine in the cytosol. Guanosine Aminohydrolase (EC 3.5.4.15), encoded by EC2785200_RS13110.
- H2O + xanthosine → D-ribose + Xanthine in the cytosol. Xanthosine hydrolase (EC 3.2.2.8), encoded by EC2785200_RS13785 or EC2785200_RS02105.
- H2O + Xanthosine 5-phosphate → phosphate + xanthosine in the cytosol. 5-Nucleotidase (XMP) (EC 3.1.3.5), encoded by EC2785200_RS04395.
- ADP + Reduced thioredoxin → dADP + H2O + Oxidized thioredoxin in the cytosol. Ribonucleoside-Diphosphate Reductase (ADP) (EC 1.17.4.1), encoded by EC2785200_RS14165 or (EC2785200_RS16220 and EC2785200_RS16230 and EC2785200_RS16225) or EC2785200_RS14160.
- GDP + Reduced thioredoxin → dGDP + H2O + Oxidized thioredoxin in the cytosol. Ribonucleoside-Diphosphate Reductase (GDP) (EC 1.17.4.1), encoded by EC2785200_RS14165 or (EC2785200_RS16230 and EC2785200_RS16220 and EC2785200_RS16225) or EC2785200_RS14160.
- Reduced thioredoxin + UDP → dUDP + H2O + Oxidized thioredoxin in the cytosol. Ribonucleoside-Diphosphate Reductase (UDP) (EC 1.17.4.1), encoded by EC2785200_RS14165 or (EC2785200_RS16230 and EC2785200_RS16220 and EC2785200_RS16225) or EC2785200_RS14160.
- ATP + Reduced thioredoxin → dATP + H2O + Oxidized thioredoxin in the cytosol. ribonucleoside-triphosphate reductase (ATP) (EC 1.17.4.2), encoded by EC2785200_RS24655.
- GTP + Reduced thioredoxin → dGTP + H2O + Oxidized thioredoxin in the cytosol. ribonucleoside-triphosphate reductase (GTP) (EC 1.17.4.2), encoded by EC2785200_RS24655.
- ATP + H+ + sulfate → 5-adenylyl sulfate(2-) + Diphosphate in the cytosol. Sulfate Adenylyltransferase (EC 2.7.7.4), encoded by 1116016.3.3277_9.peg or 1116016.3.3278_10.peg.
- 5-adenylyl sulfate(2-) + ATP → ADP + H+ + Phosphoadenosine phosphosulfate in the cytosol. Adenylyl-Sulfate Kinase (EC 2.7.1.25), encoded by 1116016.3.3276.peg.
- H2O + Phosphoadenosine phosphosulfate → 5-adenylyl sulfate(2-) + phosphate in the cytosol. 3, 5-Bisphosphate Nucleotidase (Paps) (EC 3.1.3.7), encoded by WP_001241872.1.
- ATP + Thymidine → ADP + dTMP + H+ in the cytosol. Thymidine Kinase (ATP:Thymidine) (EC 2.7.1.145, 2.7.1.21), encoded by (EC2785200_RS08905 or WP_000068089.1) or WP_001173673.1.
- ATP + UMP ⇌ ADP + UDP in the cytosol. UMP Kinase (EC 2.7.4.14, 2.7.4.22, 2.7.4.4), encoded by (EC2785200_RS04365 or WP_001220233.1) or (EC2785200_RS23945 or EC2785200_RS21655 or WP_001295237.1).
- Cytidine + ITP(3-) → CMP + H+ + IDP(3-) in the cytosol. ITPcytidine 5-phosphotransferase (EC 2.7.4.14), encoded by (WP_000125016.1 or EC2785200_RS06970) or (WP_001723840.1 or EC2785200_RS16865).
- ATP + IDP(3-) ⇌ ADP + ITP(3-) in the cytosol. Nucleoside-Diphosphate Kinase (ATP:IDP) (EC 2.7.4.6), encoded by EC2785200_RS15540 or WP_000963837.1.

Genes: EC2785200_RS21765, WP_001065718.1, 1116016.3.849_17.peg, WP_001220233.1, EC2785200_RS04365, EC2785200_RS22485, WP_000281668.1, EC2785200_RS18220, WP_001269520.1, EC2785200_RS02485, EC2785200_RS18115, 1116016.3.3276.peg, 1116016.3.4831.peg, EC2785200_RS12950, WP_001060244.1, EC2785200_RS02215, EC2785200_RS24555, WP_001241872.1, EC2785200_RS24900, EC2785200_RS18105, EC2785200_RS16745, WP_000207680.1, EC2785200_RS18820, EC2785200_RS13305, WP_001295424.1, EC2785200_RS16865, WP_001723840.1, WP_000125016.1, EC2785200_RS06970, EC2785200_RS10885, WP_000567493.1, WP_001234767.1, EC2785200_RS13300, EC2785200_RS23945, WP_001295237.1, EC2785200_RS21655, WP_001257000.1, EC2785200_RS08280, EC2785200_RS08905, WP_000068089.1, WP_001173673.1, EC2785200_RS25750, WP_001724338.1, WP_000084573.1, 1116016.3.478.peg, 1116016.3.3056_17.peg, EC2785200_RS13785, EC2785200_RS02105, EC2785200_RS04380, EC2785200_RS22340, WP_001724112.1, EC2785200_RS17130, EC2785200_RS17135, EC2785200_RS17140, 1116016.3.3055_19.peg, EC2785200_RS15540, WP_000963837.1, 1116016.3.3067_16.peg, EC2785200_RS04395, EC2785200_RS16765, EC2785200_RS21665, EC2785200_RS15005, EC2785200_RS14165, EC2785200_RS16220, EC2785200_RS16230, EC2785200_RS16225, EC2785200_RS14160, EC2785200_RS24655, 1116016.3.3277_9.peg, 1116016.3.3278_10.peg, 1116016.3.3354_20.peg, EC2785200_RS13110